A KEGG organism pathway
Organism: Pseudomonas sp. UW4 (Prokaryotes > Bacteria > other Gammaproteobacteria > Pseudomonas)
Genes are placed on KEGG's reference pathway by orthology. The organism may not use every step.

Interactions and regulation (reference wiring, genes placed by orthology)
* PputUW4_04312 [MMAB] activates Cob(II)alamin by binding.

Genes
* PputUW4_04312: ATP:cob(I)alamin adenosyltransferase [K00798; EC 2.5.1.17]
* metH (PputUW4_02354): B12-dependent methionine synthase [K00548; EC 2.1.1.13]

Name of this pathway: Cobalamin transport and metabolism - Pseudomonas sp. UW4
KEGG pathway ppuu04980
Class: Organismal Systems > Digestive system
